One subsystem of EMBL GEMs Muricauda lutaonensis CC HSB 11, a genome-scale metabolic model of Muricauda lutaonensis CC HSB 11: 35 reactions and 15 genes.
The model file names no subsystems; reactions are grouped by the subsystem or pathway that their identifiers have in BiGG, VMH, KEGG or MetaCyc, so a group may be only a fragment of its pathway.

reaction | equation | compartment | EC | gene rule | PMID
Calcium / sodium antiporter (1:1) | Calcium [cytosol] + Sodium [periplasm] <-> Sodium [cytosol] + Calcium [periplasm] | several | - | WP_045801013.1 or WP_045803197.1 | -
Chloride transport out via proton antiport (2:1) (periplasm) | H+ [cytosol] + 2 Chloride [periplasm] -> 2 Chloride [cytosol] + H+ [periplasm] | several | - | WP_045801871.1 | -
Cuprous Oxidase (Cu+1) | 4 Cu+ + 4 H+ + O2 -> 4 Cu2+ + 2 H2O | periplasm | 1.16.3 | WP_045802078.1 | -
Copper transport in via permease (no H+) | Cu2+ [periplasm] -> Cu2+ [cytosol] | several | - | WP_045801883.1 | -
Glycosyl transferase | Enterochelin + UDPglucose -> H+ + UDP + Enterobactin monoglycosylated | cytosol | - | - | -
Glycosyl transferase | UDPglucose + Enterobactin monoglycosylated -> H+ + UDP + Salmochelin-S4 | cytosol | - | - | -
Iron (II) transport via ABC system (periplasm) | ATP [cytosol] + H2O [cytosol] + Fe2+ [periplasm] -> ADP [cytosol] + Fe2+ [cytosol] + H+ [cytosol] + Phosphate [cytosol] | several | - | WP_045801225.1 or WP_045801313.1 | -
Iron (+2) transport in via permease (no H+) | Fe2+ [periplasm] -> Fe2+ [cytosol] | several | - | WP_045801883.1 | -
Ferroxidase | 4 Fe2+ + 4 H+ + O2 -> 4 Fe3+ + 2 H2O | periplasm | 1.16.3.1 | WP_045802078.1 | -
Magnesium (Mg+2) ABC transporter (ubtake, periplasm) | ATP [cytosol] + H2O [cytosol] + Magnesium [periplasm] -> ADP [cytosol] + H+ [cytosol] + Magnesium [cytosol] + Phosphate [cytosol] | several | 3.6.3.2 | WP_045801012.1 | -
Sodium transport out via proton antiport (cytoplasm to periplasm) | Sodium [cytosol] + H+ [periplasm] -> H+ [cytosol] + Sodium [periplasm] | several | - | WP_045800761.1 or WP_045801649.1 | -
Ammonia reversible transport (periplasm) | Ammonium [periplasm] <-> Ammonium [cytosol] | several | - | none (spontaneous) | -
Nickle (Ni+2) transport out via proton antiport (periplasm) | Nickel [cytosol] + H+ [periplasm] -> H+ [cytosol] + Nickel [periplasm] | several | - | WP_045800683.1 | -
Nitrate transport in via nitrite antiport (periplasm) | Nitrite [cytosol] + Nitrate [periplasm] -> Nitrate [cytosol] + Nitrite [periplasm] | several | - | - | -
O2 transport via diffusion (periplasm) | O2 [periplasm] <-> O2 [cytosol] | several | - | none (spontaneous) | -
Salmochelin S4 Fe III transport via ABC system periplasm | ATP [cytosol] + H2O [cytosol] + Salmochelin-S4-Fe-III [periplasm] -> ADP [cytosol] + H+ [cytosol] + Phosphate [cytosol] + Salmochelin-S4-Fe-III [cytosol] | several | - | - | -
Salmochelin S4 Fe III reduction Fe III unloading | Reduced riboflavin + 2 Salmochelin-S4-Fe-III -> 2 Fe2+ + 2 H+ + Riboflavin + 2 Salmochelin-S4 | cytosol | - | - | -
Salmochelin s4 fe3 hydrolase | H2O + Salmochelin-S4-Fe-III -> Salmochelin-S2-Fe-III | periplasm | - | - | -
Salmochelin s2 Fe III transport via ABC system periplasm | ATP [cytosol] + H2O [cytosol] + Salmochelin-S2-Fe-III [periplasm] -> ADP [cytosol] + H+ [cytosol] + Phosphate [cytosol] + Salmochelin-S2-Fe-III [cytosol] | several | - | - | -
Salmochelin s2 Fe III reduction and offloading | Reduced riboflavin + 2 Salmochelin-S2-Fe-III -> 2 Fe2+ + 2 H+ + Riboflavin + 2 Salmochelin-S2 | cytosol | - | - | -
Salmochelin s2 hydrolase | H2O + Salmochelin-S2 -> Salmochelin-S1 + Salmochelin-SX | cytosol | - | - | -
Salmochelin s1 hydrolase | H2O + Salmochelin-S1 -> 2,3-dihydroxybenzoylserine + Salmochelin-SX | cytosol | - | - | -
Salmochelin S4 transport secretion periplasm | H+ [periplasm] + Salmochelin-S4 [periplasm] -> H+ [cytosol] + Salmochelin-S4 [extracellular space] | several | - | - | -
Sulfate transport in via proton symport (periplasm to cytoplasm) | H+ [periplasm] + Sulfate [periplasm] -> H+ [cytosol] + Sulfate [cytosol] | several | - | - | -
Cadmium (Cd+2) transport out via proton antiport (periplasm) | Cadmium [cytosol] + H+ [periplasm] -> H+ [cytosol] + Cadmium [periplasm] | several | - | WP_045800683.1 | -
Cadmium (+2) transport in via permease (no H+) | Cadmium [periplasm] -> Cadmium [cytosol] | several | - | WP_045801883.1 | -
Cobalt (Co+2) transport out via proton antiport (periplasm) | Co2+ [cytosol] + H+ [periplasm] -> H+ [cytosol] + Co2+ [periplasm] | several | - | WP_045800683.1 | -
Cobalt transport in via permease (no H+) | Co2+ [periplasm] -> Co2+ [cytosol] | several | - | WP_045801883.1 | -
Potassium transport in via proton symport (periplasm) | H+ [periplasm] + Potassium [periplasm] -> H+ [cytosol] + Potassium [cytosol] | several | - | WP_045802345.1 or WP_045803406.1 or (WP_045802345.1 and WP_045802346.1) | -
Potassium transport out via proton antiport (periplasm) | Potassium [cytosol] + H+ [periplasm] -> H+ [cytosol] + Potassium [periplasm] | several | - | WP_045800761.1 | -
Manganese (Mn+2) transport out via proton antiport (periplasm) | Mn2+ [cytosol] + H+ [periplasm] -> H+ [cytosol] + Mn2+ [periplasm] | several | - | WP_045800683.1 | -
Manganese transport in via permease (no H+) | Mn2+ [periplasm] -> Mn2+ [cytosol] | several | - | WP_045801883.1 | -
Zinc (Zn+2) ABC transporter, efflux (periplasm) | ATP [cytosol] + H2O [cytosol] + Zinc [cytosol] -> ADP [cytosol] + H+ [cytosol] + Phosphate [cytosol] + Zinc [periplasm] | several | 3.6.3.5 | WP_045802066.1 | -
Zinc transport in via permease (no H+) | Zinc [periplasm] -> Zinc [cytosol] | several | - | WP_045801883.1 | -
Zinc (Zn+2) transport out via proton antiport (periplasm) | Zinc [cytosol] + H+ [periplasm] -> H+ [cytosol] + Zinc [periplasm] | several | - | WP_045800683.1 | -

Subsystem: Inorganic Ion Transport and Metabolism